One subsystem of GCA_900200035.1 (dienerlab/2026_strain_course), a genome-scale metabolic model of an organism or community that the file does not name: 4 reactions and 2 genes.

reaction | equation | compartment | EC | gene rule | PMID
UDP-N-acetyl-D-glucosamine 2-epimerase | H2O + UDP-N-acetylglucosamine => UDP + N-Acetyl-D-mannosamine | cytosol | 5.1.3.14 | FZTC01000007_1_31 | -
UDP-N-acetyl-D-glucosamine 2-epimerase | UDP-N-acetylglucosamine <=> UDP-N-acetyl-D-mannosamine | cytosol | 5.1.3.14 | FZTC01000007_1_31 | -
N-acetyl-D-mannosamine N-acetylmannosaminohydrolase | H2O + UDP-N-acetyl-D-mannosamine => UDP + N-Acetyl-D-mannosamine | cytosol | 5.1.3.14 | FZTC01000007_1_31 | -
UDP-N-acetyl-D-glucosamine:undecaprenyl-phosphate N-acetyl-D-glucosamine phosphotransferase | UDP-N-acetylglucosamine + Undecaprenylphosphate <=> UMP + Undecaprenyl diphospho N-acetyl-glucosamine | cytosol | 2.7.8.33 | FZTC01000007_1_29 | -

Subsystem: Escherichia coli serotype O:85/Salmonella enterica serotype O:17 O antigen biosynthesis